Taurine and hypotaurine metabolism in Natronobacterium gregoryi (strain ATCC 43098 / CCM 3738 / NCIMB 2189 / SP2)
Subsystem of Path2Models BMID000000142091, a genome-scale metabolic model of Natronobacterium gregoryi (strain ATCC 43098 / CCM 3738 / NCIMB 2189 / SP2). It holds 2 reactions and 6 genes.
The model assigns no subsystems; reactions are grouped by the KEGG pathway of their KEGG reaction, so a group may be only a fragment of its pathway. Arrows are two-way because the pipeline did not curate directions.

- H2O + NAD(+) + L-glutamate ⇌ H(+) + NADH(2-) + NH4(+) + 2-oxoglutarate in the intracellular. L-glutamate:NAD+ oxidoreductase (deaminating) (EC 1.4.1.2, 1.4.1.3, 1.4.1.4), encoded by NATGR_RS02790 [Natgr_0577] or gdhB [Natgr_2884] or NATGR_RS04205 [Natgr_0871] or NATGR_RS14280 [Natgr_2941] or gltB [Natgr_3664].
- H2O + L-alanine zwitterion + NAD(+) ⇌ H(+) + NADH(2-) + NH4(+) + pyruvate in the intracellular. L-Alanine:NAD+ oxidoreductase (deaminating) (EC 1.4.1.1), encoded by NATGR_RS18430 [Natgr_3802].

Genes: NATGR_RS02790, gdhB, NATGR_RS04205, NATGR_RS14280, gltB, NATGR_RS18430